Transport, periplasmatic in Escherichia coli 2780750 (part 3 of 6)
Subsystem of AGORA2 Escherichia coli 2780750, a genome-scale metabolic model of Escherichia coli 2780750, version 2.01. It holds 1156 reactions.

reaction | equation | compartment | EC | gene rule | PMID
CTBTtex: crotonobetaine diffusion extracellular to periplasm | crotonobetaine [extracellular space] <-> crotonobetaine [periplasm] | several | - | - | -
CTBTtpp: Crotonobetaine transport, periplasmatic | crotonobetaine [cytosol] -> crotonobetaine [periplasm] | several | - | - | -
CU2tex: Cu2+ diffusion extracellular to periplasm | Cu2+ [extracellular space] <-> Cu2+ [periplasm] | several | - | - | -
Cuabcpp: Copper transport via ABC system, periplasmatic | ATP [cytosol] + Cu2+ [periplasm] + Water [cytosol] -> ADP [cytosol] + Cu2+ [cytosol] + proton [cytosol] + hydrogenphosphate [cytosol] | several | - | - | -
Cut1pp: Copper export via ATPase, periplasmatic | ATP [cytosol] + Cu2+ [cytosol] + Water [cytosol] -> ADP [cytosol] + Cu2+ [periplasm] + proton [cytosol] + hydrogenphosphate [cytosol] | several | - | - | -
CVM1GLUCtex: cerivastatin-M1-glucuronide diffusion extracellular to periplasm | cerivastatin-M1-glucuronide [extracellular space] <-> cerivastatin-M1-glucuronide [periplasm] | several | - | - | -
CVM1GLUCt2pp: Glucuronate transport in via proton symport cerivastatin-M1-glucuronide, periplasmatic | cerivastatin-M1-glucuronide [periplasm] + proton [periplasm] -> cerivastatin-M1-glucuronide [cytosol] + proton [cytosol] | several | - | - | -
CVM23GLUCtex: cerivastatin-M23-glucuronide diffusion extracellular to periplasm | cerivastatin-M23-glucuronide [extracellular space] <-> cerivastatin-M23-glucuronide [periplasm] | several | - | - | -
CVM23GLUCt2pp: Glucuronate transport in via proton symport cerivastatin-M23-glucuronide, periplasmatic | cerivastatin-M23-glucuronide [periplasm] + proton [periplasm] -> cerivastatin-M23-glucuronide [cytosol] + proton [cytosol] | several | - | - | -
CYNTtex: Cyanate diffusion extracellular to periplasm | Cyanate [extracellular space] <-> Cyanate [periplasm] | several | - | - | -
CYNTt2pp: Cyanate transport via proton symport, periplasmatic | Cyanate [periplasm] + proton [periplasm] -> Cyanate [cytosol] + proton [cytosol] | several | - | - | -
CYTDtex: Cytidine diffusion extracellular to periplasm | Cytidine [extracellular space] <-> Cytidine [periplasm] | several | - | - | -
CYTDt2pp: cytidine transport in via proton symport, periplasmatic | Cytidine [periplasm] + proton [periplasm] -> Cytidine [cytosol] + proton [cytosol] | several | - | - | -
CYTDt4pp: Cytidine Transport in via Sodium Symport, periplasmatic | Cytidine [periplasm] + Sodium [periplasm] -> Cytidine [cytosol] + Sodium [cytosol] | several | - | - | -
CZPtex: Clonazepam diffusion extracellular to periplasm | Clonazepam [extracellular space] <-> Clonazepam [periplasm] | several | - | - | -
DAA_GLCtex: Deaminated Amiodarone Glucuronide (M14) diffusion extracellular to periplasm | Deaminated Amiodarone Glucuronide (M14) [extracellular space] <-> Deaminated Amiodarone Glucuronide (M14) [periplasm] | several | - | - | -
DAA_GLCt2pp: Glucuronate transport in via proton symport Deaminated Amiodarone Glucuronide (M14), periplasmatic | Deaminated Amiodarone Glucuronide (M14) [periplasm] + proton [periplasm] -> Deaminated Amiodarone Glucuronide (M14) [cytosol] + proton [cytosol] | several | - | - | -
DAAtepp: beta-glucuronidase reaction product export Deaminated Amiodarone (M5), periplasmatic | Deaminated Amiodarone (M5) [cytosol] -> Deaminated Amiodarone (M5) [periplasm] | several | - | - | -
DAAtex: Deaminated Amiodarone (M5) diffusion extracellular to periplasm | Deaminated Amiodarone (M5) [extracellular space] <-> Deaminated Amiodarone (M5) [periplasm] | several | - | - | -
DAD_2tex: 2-deoxyadenosine diffusion extracellular to periplasm | 2-deoxyadenosine [extracellular space] <-> 2-deoxyadenosine [periplasm] | several | - | - | -
DADNt2rpp: deoxyadenosine transport in via proton symport reversible, periplasmatic | 2-deoxyadenosine [periplasm] + proton [periplasm] <-> 2-deoxyadenosine [cytosol] + proton [cytosol] | several | - | - | -
DCF_GLCtex: Diclofenac Acyl Glucuronide diffusion extracellular to periplasm | Diclofenac Acyl Glucuronide [extracellular space] <-> Diclofenac Acyl Glucuronide [periplasm] | several | - | - | -
DCF_GLCt2pp: Glucuronate transport in via proton symport Diclofenac Acyl Glucuronide, periplasmatic | Diclofenac Acyl Glucuronide [periplasm] + proton [periplasm] -> Diclofenac Acyl Glucuronide [cytosol] + proton [cytosol] | several | - | - | -
DCFtepp: beta-glucuronidase reaction product export Diclofenac, periplasmatic | Diclofenac [cytosol] -> Diclofenac [periplasm] | several | - | - | -
DCFtex: Diclofenac diffusion extracellular to periplasm | Diclofenac [extracellular space] <-> Diclofenac [periplasm] | several | - | - | -
DCHACtex: deoxycholic acid diffusion extracellular to periplasm | deoxycholic acid [extracellular space] <-> deoxycholic acid [periplasm] | several | - | - | -
DCYTtex: Deoxycytidine diffusion extracellular to periplasm | Deoxycytidine [extracellular space] <-> Deoxycytidine [periplasm] | several | - | - | -
DCYTt2rpp: deoxycytidine transport in via proton symport reversible, periplasmatic | Deoxycytidine [periplasm] + proton [periplasm] <-> Deoxycytidine [cytosol] + proton [cytosol] | several | - | - | -
DDEA_GLCtex: Di-N-Desethylamiodarone Glucuronide Conjugate (DDEA_Glc)  diffusion extracellular to periplasm | Di-N-Desethylamiodarone Glucuronide Conjugate (DDEA_Glc) [extracellular space] <-> Di-N-Desethylamiodarone Glucuronide Conjugate (DDEA_Glc) [periplasm] | several | - | - | -
DDEA_GLCt2pp: Glucuronate transport in via proton symport Di-N-Desethylamiodarone Glucuronide Conjugate (DDEA_Glc), periplasmatic | Di-N-Desethylamiodarone Glucuronide Conjugate (DDEA_Glc) [periplasm] + proton [periplasm] -> Di-N-Desethylamiodarone Glucuronide Conjugate (DDEA_Glc) [cytosol] + proton [cytosol] | several | - | - | -
DDEAtepp: beta-glucuronidase reaction product export Di-N-Desethylamiodarone (DDEA), periplasmatic | Di-N-Desethylamiodarone (DDEA) [cytosol] -> Di-N-Desethylamiodarone (DDEA) [periplasm] | several | - | - | -
DDEAtex: Di-N-Desethylamiodarone (DDEA)  diffusion extracellular to periplasm | Di-N-Desethylamiodarone (DDEA) [extracellular space] <-> Di-N-Desethylamiodarone (DDEA) [periplasm] | several | - | - | -
DES_ASTZL_GLCtex: Desmethylastemozole Glucuronide diffusion extracellular to periplasm | Desmethylastemozole Glucuronide [extracellular space] <-> Desmethylastemozole Glucuronide [periplasm] | several | - | - | -
DES_ASTZL_GLCt2pp: Glucuronate transport in via proton symport Desmethylastemozole Glucuronide, periplasmatic | Desmethylastemozole Glucuronide [periplasm] + proton [periplasm] -> Desmethylastemozole Glucuronide [cytosol] + proton [cytosol] | several | - | - | -
DES_ASTZLtepp: beta-glucuronidase reaction product export Desmethylastemizole, periplasmatic | Desmethylastemizole [cytosol] -> Desmethylastemizole [periplasm] | several | - | - | -
DES_ASTZLtex: Desmethylastemizole diffusion extracellular to periplasm | Desmethylastemizole [extracellular space] <-> Desmethylastemizole [periplasm] | several | - | - | -
DFDCYTDtex: Gemcitabine diffusion extracellular to periplasm | Gemcitabine [extracellular space] <-> Gemcitabine [periplasm] | several | - | - | -
DFDCYTDDepp: Cytidine Deaminase (Gemcitabine), periplasmatic | Gemcitabine + Water + proton -> 2,2-Difluorodeoxyuridine + Ammonium | periplasm | - | - | -
DFDURItex: 2,2-Difluorodeoxyuridine diffusion extracellular to periplasm | 2,2-Difluorodeoxyuridine [extracellular space] <-> 2,2-Difluorodeoxyuridine [periplasm] | several | - | - | -
DGCHOLtex: glycochenodeoxycholate diffusion extracellular to periplasm | glycochenodeoxycholate [extracellular space] <-> glycochenodeoxycholate [periplasm] | several | - | - | -
DGSNtex: Deoxyguanosine diffusion extracellular to periplasm | Deoxyguanosine [extracellular space] <-> Deoxyguanosine [periplasm] | several | - | - | -
DGSNt2pp: deoxyguanosine transport in via proton symport, periplasmatic | Deoxyguanosine [periplasm] + proton [periplasm] -> Deoxyguanosine [cytosol] + proton [cytosol] | several | - | - | -
DHCINNMtex: 2,3-dihydroxicinnamic acid diffusion extracellular to periplasm | 2,3-dihydroxicinnamic acid [extracellular space] <-> 2,3-dihydroxicinnamic acid [periplasm] | several | - | - | -
DHCINNMt2rpp: 2,3-dihydroxicinnamic acid transport in via proton symport reversible, periplasmatic | 2,3-dihydroxicinnamic acid [periplasm] + proton [periplasm] <-> 2,3-dihydroxicinnamic acid [cytosol] + proton [cytosol] | several | - | - | -
DHPPPNtex: 3-(2,3-Dihydroxyphenyl)propanoate diffusion extracellular to periplasm | 3-(2,3-Dihydroxyphenyl)propanoate [extracellular space] <-> 3-(2,3-Dihydroxyphenyl)propanoate [periplasm] | several | - | - | -
DHPPPNt2rpp: 3-(2,3-Dihydroxyphenyl)propanoate transport in via proton symport reversible, periplasmatic | 3-(2,3-Dihydroxyphenyl)propanoate [periplasm] + proton [periplasm] <-> 3-(2,3-Dihydroxyphenyl)propanoate [cytosol] + proton [cytosol] | several | - | - | -
DIGOXIN_GLCtex: Digoxin 16-Glucuronide diffusion extracellular to periplasm | Digoxin 16-Glucuronide [extracellular space] <-> Digoxin 16-Glucuronide [periplasm] | several | - | - | -
DIGOXIN_GLCt2pp: Glucuronate transport in via proton symport Digoxin 16-Glucuronide, periplasmatic | Digoxin 16-Glucuronide [periplasm] + proton [periplasm] -> Digoxin 16-Glucuronide [cytosol] + proton [cytosol] | several | - | - | -
DIGOXINtepp: beta-glucuronidase reaction product export Digoxin, periplasmatic | Digoxin [cytosol] -> Digoxin [periplasm] | several | - | - | -
DIGOXINtex: Digoxin diffusion extracellular to periplasm | Digoxin [extracellular space] <-> Digoxin [periplasm] | several | - | - | -
DINtex: Deoxyinosine diffusion extracellular to periplasm | Deoxyinosine [extracellular space] <-> Deoxyinosine [periplasm] | several | - | - | -
DINSt2pp: deoxyinosine transport in via proton symport, periplasmatic | Deoxyinosine [periplasm] + proton [periplasm] -> Deoxyinosine [cytosol] + proton [cytosol] | several | - | - | -
DLB_GLCtex: Deleobuvir Glucuronide diffusion extracellular to periplasm | Deleobuvir Glucuronide [extracellular space] <-> Deleobuvir Glucuronide [periplasm] | several | - | - | -
DLB_GLCt2pp: Glucuronate transport in via proton symport Deleobuvir Glucuronide, periplasmatic | Deleobuvir Glucuronide [periplasm] + proton [periplasm] -> Deleobuvir Glucuronide [cytosol] + proton [cytosol] | several | - | - | -
DLBtepp: beta-glucuronidase reaction product export Deleobuvir, periplasmatic | Deleobuvir [cytosol] -> Deleobuvir [periplasm] | several | - | - | -
DLBtex: Deleobuvir diffusion extracellular to periplasm | Deleobuvir [extracellular space] <-> Deleobuvir [periplasm] | several | - | - | -
DMAtex: Dimethylamine diffusion extracellular to periplasm | Dimethylamine [extracellular space] <-> Dimethylamine [periplasm] | several | - | - | -
DMAt2rpp: Dimethylamine transport via proton symport, reversible, periplasmatic | Dimethylamine [periplasm] + proton [periplasm] <-> Dimethylamine [cytosol] + proton [cytosol] | several | - | - | -
DMSOtex: Dimethyl sulfoxide diffusion extracellular to periplasm | Dimethyl sulfoxide [extracellular space] <-> Dimethyl sulfoxide [periplasm] | several | - | - | -
DMStex: Dimethyl sulfide diffusion extracellular to periplasm | Dimethyl sulfide [extracellular space] <-> Dimethyl sulfide [periplasm] | several | - | - | -
DNPZ_5DEStepp: beta-glucuronidase reaction product export 5-O-Desmethyl Donepezil, periplasmatic | 5-O-Desmethyl Donepezil [cytosol] -> 5-O-Desmethyl Donepezil [periplasm] | several | - | - | -
DNPZ_5DEStex: 5-O-Desmethyl Donepezil diffusion extracellular to periplasm | 5-O-Desmethyl Donepezil [extracellular space] <-> 5-O-Desmethyl Donepezil [periplasm] | several | - | - | -
DNPZ_6DEStepp: beta-glucuronidase reaction product export 6-O-Desmethyldonepezil, periplasmatic | 6-O-Desmethyldonepezil [cytosol] -> 6-O-Desmethyldonepezil [periplasm] | several | - | - | -
DNPZ_6DEStex: 6-O-Desmethyldonepezil diffusion extracellular to periplasm | 6-O-Desmethyldonepezil [extracellular space] <-> 6-O-Desmethyldonepezil [periplasm] | several | - | - | -
DNPZ_M11tex: Donepezil Metabolite M11 diffusion extracellular to periplasm | Donepezil Metabolite M11 [extracellular space] <-> Donepezil Metabolite M11 [periplasm] | several | - | - | -
DNPZ_M11t2pp: Glucuronate transport in via proton symport Donepezil Metabolite M11, periplasmatic | Donepezil Metabolite M11 [periplasm] + proton [periplasm] -> Donepezil Metabolite M11 [cytosol] + proton [cytosol] | several | - | - | -
DNPZ_M12tex: Donepezil Metabolite M12 diffusion extracellular to periplasm | Donepezil Metabolite M12 [extracellular space] <-> Donepezil Metabolite M12 [periplasm] | several | - | - | -
DNPZ_M12t2pp: Glucuronate transport in via proton symport Donepezil Metabolite M12, periplasmatic | Donepezil Metabolite M12 [periplasm] + proton [periplasm] -> Donepezil Metabolite M12 [cytosol] + proton [cytosol] | several | - | - | -
DNPZ_M13tex: Donepezil Metabolite M13 diffusion extracellular to periplasm | Donepezil Metabolite M13 [extracellular space] <-> Donepezil Metabolite M13 [periplasm] | several | - | - | -
DNPZ_M13t2pp: Glucuronate transport in via proton symport Donepezil Metabolite M13, periplasmatic | Donepezil Metabolite M13 [periplasm] + proton [periplasm] -> Donepezil Metabolite M13 [cytosol] + proton [cytosol] | several | - | - | -
DNPZ_M14tex: Donepezil Metabolite M14 diffusion extracellular to periplasm | Donepezil Metabolite M14 [extracellular space] <-> Donepezil Metabolite M14 [periplasm] | several | - | - | -
DNPZ_M14t2pp: Glucuronate transport in via proton symport Donepezil Metabolite M14, periplasmatic | Donepezil Metabolite M14 [periplasm] + proton [periplasm] -> Donepezil Metabolite M14 [cytosol] + proton [cytosol] | several | - | - | -
DNPZ_M9tepp: beta-glucuronidase reaction product export Donepezil Metabolite M9, periplasmatic | Donepezil Metabolite M9 [cytosol] -> Donepezil Metabolite M9 [periplasm] | several | - | - | -
DNPZ_M9tex: Donepezil Metabolite M9 diffusion extracellular to periplasm | Donepezil Metabolite M9 [extracellular space] <-> Donepezil Metabolite M9 [periplasm] | several | - | - | -
DOH_ETR_GLCtex: Etravarine Dihydroxylated Glucuronide diffusion extracellular to periplasm | Etravarine Dihydroxylated Glucuronide [extracellular space] <-> Etravarine Dihydroxylated Glucuronide [periplasm] | several | - | - | -
DOH_ETR_GLCt2pp: Glucuronate transport in via proton symport Etravarine Dihydroxylated Glucuronide, periplasmatic | Etravarine Dihydroxylated Glucuronide [periplasm] + proton [periplasm] -> Etravarine Dihydroxylated Glucuronide [cytosol] + proton [cytosol] | several | - | - | -
DOH_ETRtepp: beta-glucuronidase reaction product export Etravarine Dihydroxylated (M4  M5  M6), periplasmatic | Etravarine Dihydroxylated (M4, M5, M6) [cytosol] -> Etravarine Dihydroxylated (M4, M5, M6) [periplasm] | several | - | - | -
DOH_ETRtex: Etravarine Dihydroxylated (M4, M5, M6) diffusion extracellular to periplasm | Etravarine Dihydroxylated (M4, M5, M6) [extracellular space] <-> Etravarine Dihydroxylated (M4, M5, M6) [periplasm] | several | - | - | -
DOH_VCZ_GLCtex: Dihydroxyvoriconazole Glucuronide diffusion extracellular to periplasm | Dihydroxyvoriconazole Glucuronide [extracellular space] <-> Dihydroxyvoriconazole Glucuronide [periplasm] | several | - | - | -
DOH_VCZ_GLCt2pp: Glucuronate transport in via proton symport Dihydroxyvoriconazole Glucuronide, periplasmatic | Dihydroxyvoriconazole Glucuronide [periplasm] + proton [periplasm] -> Dihydroxyvoriconazole Glucuronide [cytosol] + proton [cytosol] | several | - | - | -
DOH_VCZtepp: beta-glucuronidase reaction product export Dihydroxyvoriconazole, periplasmatic | Dihydroxyvoriconazole [cytosol] -> Dihydroxyvoriconazole [periplasm] | several | - | - | -
DOH_VCZtex: Dihydroxyvoriconazole diffusion extracellular to periplasm | Dihydroxyvoriconazole [extracellular space] <-> Dihydroxyvoriconazole [periplasm] | several | - | - | -
DRIBtex: 2-deoxy-D-ribose diffusion extracellular to periplasm | 2-deoxy-D-ribose [extracellular space] <-> 2-deoxy-D-ribose [periplasm] | several | - | - | -
DRIBabcpp: Deoxyribose transport via ABC system, periplasmatic | ATP [cytosol] + 2-deoxy-D-ribose [periplasm] + Water [cytosol] -> ADP [cytosol] + 2-deoxy-D-ribose [cytosol] + proton [cytosol] + hydrogenphosphate [cytosol] | several | - | - | -
DURItex: Deoxyuridine diffusion extracellular to periplasm | Deoxyuridine [extracellular space] <-> Deoxyuridine [periplasm] | several | - | - | -
DURIt2pp: deoxyuridine transport in via proton symport, periplasmatic | Deoxyuridine [periplasm] + proton [periplasm] -> Deoxyuridine [cytosol] + proton [cytosol] | several | - | - | -
DXO_GLCtex: Dextrorphan O-Glucuronide diffusion extracellular to periplasm | Dextrorphan O-Glucuronide [extracellular space] <-> Dextrorphan O-Glucuronide [periplasm] | several | - | - | -
DXO_GLCt2pp: Glucuronate transport in via proton symport Dextrorphan O-Glucuronide, periplasmatic | Dextrorphan O-Glucuronide [periplasm] + proton [periplasm] -> Dextrorphan O-Glucuronide [cytosol] + proton [cytosol] | several | - | - | -
DXOtepp: beta-glucuronidase reaction product export Dextrorphan, periplasmatic | Dextrorphan [cytosol] -> Dextrorphan [periplasm] | several | - | - | -
DXOtex: Dextrorphan diffusion extracellular to periplasm | Dextrorphan [extracellular space] <-> Dextrorphan [periplasm] | several | - | - | -
EFV_GLCtex: Efavirenz Glucuronide diffusion extracellular to periplasm | Efavirenz Glucuronide [extracellular space] <-> Efavirenz Glucuronide [periplasm] | several | - | - | -
EFV_GLCt2pp: Glucuronate transport in via proton symport Efavirenz Glucuronide, periplasmatic | Efavirenz Glucuronide [periplasm] + proton [periplasm] -> Efavirenz Glucuronide [cytosol] + proton [cytosol] | several | - | - | -
EFVtepp: beta-glucuronidase reaction product export Efavirenz, periplasmatic | Efavirenz [cytosol] -> Efavirenz [periplasm] | several | - | - | -
EFVtex: Efavirenz diffusion extracellular to periplasm | Efavirenz [extracellular space] <-> Efavirenz [periplasm] | several | - | - | -
ELTR_GLCtex: Eltrombopag Glucuronide (M2) diffusion extracellular to periplasm | Eltrombopag Glucuronide (M2) [extracellular space] <-> Eltrombopag Glucuronide (M2) [periplasm] | several | - | - | -
ELTR_GLCt2pp: Glucuronate transport in via proton symport Eltrombopag Glucuronide (M2), periplasmatic | Eltrombopag Glucuronide (M2) [periplasm] + proton [periplasm] -> Eltrombopag Glucuronide (M2) [cytosol] + proton [cytosol] | several | - | - | -
ELTR_M3tex: Eltrombopag M3 (Glucuronide Conjugate) diffusion extracellular to periplasm | Eltrombopag M3 (Glucuronide Conjugate) [extracellular space] <-> Eltrombopag M3 (Glucuronide Conjugate) [periplasm] | several | - | - | -
ELTR_M3t2pp: Glucuronate transport in via proton symport Eltrombopag M3 (Glucuronide Conjugate), periplasmatic | Eltrombopag M3 (Glucuronide Conjugate) [periplasm] + proton [periplasm] -> Eltrombopag M3 (Glucuronide Conjugate) [cytosol] + proton [cytosol] | several | - | - | -
ELTR_M4tex: Eltrombopag M4 (Glucuronide Conjugate) diffusion extracellular to periplasm | Eltrombopag M4 (Glucuronide Conjugate) [extracellular space] <-> Eltrombopag M4 (Glucuronide Conjugate) [periplasm] | several | - | - | -
ELTR_M4t2pp: Glucuronate transport in via proton symport Eltrombopag M4 (Glucuronide Conjugate), periplasmatic | Eltrombopag M4 (Glucuronide Conjugate) [periplasm] + proton [periplasm] -> Eltrombopag M4 (Glucuronide Conjugate) [cytosol] + proton [cytosol] | several | - | - | -
ELTRtepp: beta-glucuronidase reaction product export Eltrombopag, periplasmatic | Eltrombopag [cytosol] -> Eltrombopag [periplasm] | several | - | - | -
ELTRtex: Eltrombopag diffusion extracellular to periplasm | Eltrombopag [extracellular space] <-> Eltrombopag [periplasm] | several | - | - | -
ESTRADIOLGLCtex: 17beta-estradiol 3-glucosiduronic acid diffusion extracellular to periplasm | 17beta-estradiol 3-glucosiduronic acid [extracellular space] <-> 17beta-estradiol 3-glucosiduronic acid [periplasm] | several | - | - | -
ESTRADIOLGLCt2ipp: Glucuronate transport in via proton symport estradiol-17-glucuronide, periplasmatic | 17beta-estradiol 3-glucosiduronic acid [periplasm] + proton [periplasm] -> 17beta-estradiol 3-glucosiduronic acid [cytosol] + proton [cytosol] | several | - | - | -
ESTRADIOLtepp: beta-glucuronidase reaction product export estradiol, periplasmatic | Estradiol c [cytosol] -> Estradiol c [periplasm] | several | - | - | -
ESTRADIOLtex: estradiol diffusion extracellular to periplasm | Estradiol c [extracellular space] <-> Estradiol c [periplasm] | several | - | - | -
ESTRIOLGLCtex: 16-Glucuronide-estriol diffusion extracellular to periplasm | 16-Glucuronide-estriol [extracellular space] <-> 16-Glucuronide-estriol [periplasm] | several | - | - | -
ESTRIOLGLCt2pp: Glucuronate transport in via proton symport estriol-16-glucuronide, periplasmatic | 16-Glucuronide-estriol [periplasm] + proton [periplasm] -> 16-Glucuronide-estriol [cytosol] + proton [cytosol] | several | - | - | -
ESTRIOLtepp: beta-glucuronidase reaction product export estriol, periplasmatic | Estriol c [cytosol] -> Estriol c [periplasm] | several | - | - | -
ESTRIOLtex: estriol diffusion extracellular to periplasm | Estriol c [extracellular space] <-> Estriol c [periplasm] | several | - | - | -
ESTRONEGLCtex: estrone 3-glucosiduronic acid diffusion extracellular to periplasm | estrone 3-glucosiduronic acid [extracellular space] <-> estrone 3-glucosiduronic acid [periplasm] | several | - | - | -
ESTRONEGLCt2pp: Glucuronate transport in via proton symport Estrone-3-glucuronide, periplasmatic | estrone 3-glucosiduronic acid [periplasm] + proton [periplasm] -> estrone 3-glucosiduronic acid [cytosol] + proton [cytosol] | several | - | - | -
ESTRONEtex: estrone diffusion extracellular to periplasm | Estrone cytosol [extracellular space] <-> Estrone cytosol [periplasm] | several | - | - | -
ESTRONEtpp: beta-glucuronidase reaction product export estrone, periplasmatic | Estrone cytosol [cytosol] -> Estrone cytosol [periplasm] | several | - | - | -
ETHAtex: etha[c] diffusion extracellular to periplasm | Ethanolamine [extracellular space] <-> Ethanolamine [periplasm] | several | - | - | -
ETHAt2pp: Ethanolamine transport in via proton symport, periplasmatic | Ethanolamine [periplasm] + proton [periplasm] -> Ethanolamine [cytosol] + proton [cytosol] | several | - | - | -
ETHSO3tex: ethanesulfonate diffusion extracellular to periplasm | ethanesulfonate [extracellular space] <-> ethanesulfonate [periplasm] | several | - | - | -
ETHSO3abcpp: ethanesulfonate transport via ABC system, periplasmatic | ATP [cytosol] + ethanesulfonate [periplasm] + Water [cytosol] -> ADP [cytosol] + ethanesulfonate [cytosol] + proton [cytosol] + hydrogenphosphate [cytosol] | several | - | - | -
ETOHtex: ethanol diffusion extracellular to periplasm | Ethanol [extracellular space] <-> Ethanol [periplasm] | several | - | - | -
ETOHt2rpp: ethanol reversible transport via proton symport, periplasmatic | Ethanol [periplasm] + proton [periplasm] <-> Ethanol [cytosol] + proton [cytosol] | several | - | - | -
EZTMB_GLCtex: Ezetimibe Glucuronide diffusion extracellular to periplasm | Ezetimibe Glucuronide [extracellular space] <-> Ezetimibe Glucuronide [periplasm] | several | - | - | -
EZTMB_GLCt2pp: Glucuronate transport in via proton symport Ezetimibe Glucuronide, periplasmatic | Ezetimibe Glucuronide [periplasm] + proton [periplasm] -> Ezetimibe Glucuronide [cytosol] + proton [cytosol] | several | - | - | -
EZTMBtepp: beta-glucuronidase reaction product export Ezetimibe, periplasmatic | Ezetimibe [cytosol] -> Ezetimibe [periplasm] | several | - | - | -
EZTMBtex: Ezetimibe diffusion extracellular to periplasm | Ezetimibe [extracellular space] <-> Ezetimibe [periplasm] | several | - | - | -
FALDtex: formaldehyde diffusion extracellular to periplasm | formaldehyde [extracellular space] <-> formaldehyde [periplasm] | several | - | - | -
r1421pp: Free Diffusion, periplasmatic | formaldehyde [periplasm] <-> formaldehyde [cytosol] | several | - | - | -
FCSNtex: 5-Fluorocytosine diffusion extracellular to periplasm | 5-Fluorocytosine [extracellular space] <-> 5-Fluorocytosine [periplasm] | several | - | - | -
FCSNtpp: 5-fluorocytosine transport via Faciliated Diffusion, periplasmatic | 5-Fluorocytosine [periplasm] <-> 5-Fluorocytosine [cytosol] | several | - | - | -
FE2tex: Fe2+ diffusion extracellular to periplasm | Fe2+ [extracellular space] <-> Fe2+ [periplasm] | several | - | - | -
FE2abcpp: iron (II) transport via ABC system, periplasmatic | ATP [cytosol] + Fe2+ [periplasm] + Water [cytosol] -> ADP [cytosol] + Fe2+ [cytosol] + proton [cytosol] + hydrogenphosphate [cytosol] | several | - | - | -
FE3tex: Fe3+ diffusion extracellular to periplasm | Fe3+ [extracellular space] <-> Fe3+ [periplasm] | several | - | - | -
FE3abcpp: iron (III) transport via ABC system, periplasmatic | ATP [cytosol] + Fe3+ [periplasm] + Water [cytosol] -> ADP [cytosol] + Fe3+ [cytosol] + proton [cytosol] + hydrogenphosphate [cytosol] | several | 3.6.3.30 | - | -
FE3t4pp: iron III transport, periplasmatic | Fe3+ [periplasm] -> Fe3+ [cytosol] | several | - | - | -
FECRMtex: Ferrichrome diffusion extracellular to periplasm | Ferrichrome [extracellular space] <-> Ferrichrome [periplasm] | several | - | - | -
FECRMabcpp: Ferrichrome transport via ABC module, periplasmatic | ATP [cytosol] + Ferrichrome [periplasm] + Water [cytosol] -> ADP [cytosol] + Ferrichrome [cytosol] + proton [cytosol] + hydrogenphosphate [cytosol] | several | 3.6.3.34 | - | -
FOLtepp: Folate secretion, periplasmatic | Folate [cytosol] -> Folate [periplasm] | several | - | - | -
FOLtex: Folate diffusion extracellular to periplasm | Folate [extracellular space] <-> Folate [periplasm] | several | - | - | -
FORtex: Formate diffusion extracellular to periplasm | Formate [extracellular space] <-> Formate [periplasm] | several | - | - | -
FORt2rpp: formate transport in via proton symport, periplasmatic | Formate [periplasm] + proton [periplasm] <-> Formate [cytosol] + proton [cytosol] | several | - | - | -
FRUURtex: D-Fructuronate diffusion extracellular to periplasm | D-Fructuronate [extracellular space] <-> D-Fructuronate [periplasm] | several | - | - | -
FRUURt2rpp: D-fructuronate transport via proton symport, reversible, periplasmatic | D-Fructuronate [periplasm] + proton [periplasm] <-> D-Fructuronate [cytosol] + proton [cytosol] | several | - | - | -
FRUtex: D-Fructose diffusion extracellular to periplasm | D-Fructose [extracellular space] <-> D-Fructose [periplasm] | several | - | - | -
FRUptspp: D-fructose transport via PEP:Pyr PTS, periplasmatic | D-Fructose [periplasm] + Phosphoenolpyruvate [cytosol] -> D-Fructose 1-phosphate [cytosol] + Pyruvate [cytosol] | several | - | - | -
FUC1P_Ltex: L-Fucose 1-phosphate diffusion extracellular to periplasm | L-Fucose 1-phosphate [extracellular space] <-> L-Fucose 1-phosphate [periplasm] | several | - | - | -
F1PPtpp: Fucose 1-phosphate transport via phosphate antiport, periplasmatic | L-Fucose 1-phosphate [periplasm] + 2 hydrogenphosphate [cytosol] <-> L-Fucose 1-phosphate [cytosol] + 2 hydrogenphosphate [periplasm] | several | - | - | -
FUMtex: Fumarate diffusion extracellular to periplasm | Fumarate [extracellular space] <-> Fumarate [periplasm] | several | - | - | -
FUMt2_2pp: Fumarate transport via proton symport (2 H), periplasmatic | Fumarate [periplasm] + 2 proton [periplasm] -> Fumarate [cytosol] + 2 proton [cytosol] | several | - | - | -
FUMtpp: Fumarate transport via diffusion, periplasmatic | Fumarate [cytosol] <-> Fumarate [periplasm] | several | - | - | -
FUMt2pp: fumarate irreversible transport via symport, periplasmatic | Fumarate [periplasm] + proton [periplasm] -> Fumarate [cytosol] + proton [cytosol] | several | - | - | -
FVSGLUCtex: fluvstatin-glucuronide diffusion extracellular to periplasm | fluvstatin-glucuronide [extracellular space] <-> fluvstatin-glucuronide [periplasm] | several | - | - | -
FVSGLUCt2pp: Glucuronate transport in via proton symport fluvstatin-glucuronide, periplasmatic | fluvstatin-glucuronide [periplasm] + proton [periplasm] -> fluvstatin-glucuronide [cytosol] + proton [cytosol] | several | - | - | -
FVSTETGLUtex: des-isopropyl-dihydro-fluvastatin-tetranor-glucuronide diffusion extracellular to periplasm | des-isopropyl-dihydro-fluvastatin-tetranor-glucuronide [extracellular space] <-> des-isopropyl-dihydro-fluvastatin-tetranor-glucuronide [periplasm] | several | - | - | -
FVSTETGLUt2pp: Glucuronate transport in via proton symport des-isopropyl-dihydro-fluvastatin-tetranor-glucuronide, periplasmatic | des-isopropyl-dihydro-fluvastatin-tetranor-glucuronide [periplasm] + proton [periplasm] -> des-isopropyl-dihydro-fluvastatin-tetranor-glucuronide [cytosol] + proton [cytosol] | several | - | - | -
FVSTETtepp: beta-glucuronidase reaction product export des-isopropyl-dihydro-fluvastatin-tetranor, periplasmatic | des-isopropyl-dihydro-fluvastatin-tetranor [cytosol] -> des-isopropyl-dihydro-fluvastatin-tetranor [periplasm] | several | - | - | -
FVSTETtex: des-isopropyl-dihydro-fluvastatin-tetranor diffusion extracellular to periplasm | des-isopropyl-dihydro-fluvastatin-tetranor [extracellular space] <-> des-isopropyl-dihydro-fluvastatin-tetranor [periplasm] | several | - | - | -
FVStepp: beta-glucuronidase reaction product export fluvastatin, periplasmatic | fluvastatin [cytosol] -> fluvastatin [periplasm] | several | - | - | -
FVStex: fluvastatin diffusion extracellular to periplasm | fluvastatin [extracellular space] <-> fluvastatin [periplasm] | several | - | - | -
G6Ptex: D-Glucose 6-phosphate diffusion extracellular to periplasm | D-Glucose 6-phosphate [extracellular space] <-> D-Glucose 6-phosphate [periplasm] | several | - | - | -
G6Pt6_2pp: Glucose-6-phosphate transport via phosphate antiport, periplasmatic | D-Glucose 6-phosphate [periplasm] + 2 hydrogenphosphate [cytosol] -> D-Glucose 6-phosphate [cytosol] + 2 hydrogenphosphate [periplasm] | several | - | - | -
GALCTN_Dtex: D-Galactonate diffusion extracellular to periplasm | D-Galactonate [extracellular space] <-> D-Galactonate [periplasm] | several | - | - | -
GALCTNt2rpp: D-galactonate transport via proton symport, reversible, periplasmatic | D-Galactonate [periplasm] + proton [periplasm] <-> D-Galactonate [cytosol] + proton [cytosol] | several | - | - | -
GALCT_Dtex: D-Galactarate diffusion extracellular to periplasm | D-Galactarate [extracellular space] <-> D-Galactarate [periplasm] | several | - | - | -
GALACtpp: galactarate transport in via proton symport, periplasmatic | D-Galactarate [periplasm] + proton [periplasm] <-> D-Galactarate [cytosol] + proton [cytosol] | several | - | - | -
GALTtex: galactitol diffusion extracellular to periplasm | galactitol [extracellular space] <-> galactitol [periplasm] | several | - | - | -
GALTptspp: Galactitol transport via PEP:Pyr PTS, periplasmatic | galactitol [periplasm] + Phosphoenolpyruvate [cytosol] -> Galactitol 1-phosphate [cytosol] + Pyruvate [cytosol] | several | - | - | -
GALURt2rpp: galacturonate transport in via proton symport, periplasmatic | D-Galacturonate [cytosol] + proton [cytosol] <-> D-Galacturonate [periplasm] + proton [periplasm] | several | - | - | -
GALURtex: D-Galacturonate diffusion extracellular to periplasm | D-Galacturonate [extracellular space] <-> D-Galacturonate [periplasm] | several | - | - | -
GALtex: D-Galactose diffusion extracellular to periplasm | D-Galactose [extracellular space] <-> D-Galactose [periplasm] | several | - | - | -
GALabcpp: D-galactose transport via ABC system, periplasmatic | ATP [cytosol] + D-Galactose [periplasm] + Water [cytosol] -> ADP [cytosol] + D-Galactose [cytosol] + proton [cytosol] + hydrogenphosphate [cytosol] | several | 3.6.3.17 | - | -
GALt1rpp: Galactose Transport (Uniport), periplasmatic | D-Galactose [periplasm] <-> D-Galactose [cytosol] | several | - | - | -
GALt2_2ipp: D-Galactose Transport via Proton Symport, periplasmatic | D-Galactose [periplasm] + 2 proton [periplasm] -> D-Galactose [cytosol] + 2 proton [cytosol] | several | - | - | -
GAMtex: D-Glucosamine diffusion extracellular to periplasm | D-Glucosamine [extracellular space] <-> D-Glucosamine [periplasm] | several | - | - | -
GAMptspp: D-glucosamine transport via PEP:Pyr PTS, periplasmatic | D-Glucosamine [periplasm] + Phosphoenolpyruvate [cytosol] -> D-Glucosamine 6-phosphate [cytosol] + Pyruvate [cytosol] | several | - | - | -
GBBTNtpp: gamma-butyrobetaine transport, periplasmatic | gamma-butyrobetaine [cytosol] -> gamma-butyrobetaine [periplasm] | several | - | - | -
GCHOLAtex: Glycocholate diffusion extracellular to periplasm | glycocholate [extracellular space] <-> glycocholate [periplasm] | several | - | - | -
GLC3MEACPtex: glucuronide-conjugate of 3-methoxy-acetaminophen diffusion extracellular to periplasm | glucuronide-conjugate of 3-methoxy-acetaminophen [extracellular space] <-> glucuronide-conjugate of 3-methoxy-acetaminophen [periplasm] | several | - | - | -
GLC3MEACPt2pp: Glucuronate transport in via proton symport glucuronide-conjugate of 3-methoxy-acetaminophen, periplasmatic | glucuronide-conjugate of 3-methoxy-acetaminophen [periplasm] + proton [periplasm] -> glucuronide-conjugate of 3-methoxy-acetaminophen [cytosol] + proton [cytosol] | several | - | - | -
GLCNtex: D-gluconate diffusion extracellular to periplasm | D-gluconate [extracellular space] <-> D-gluconate [periplasm] | several | - | - | -
GLCNt2rpp: D-gluconate transport via proton symport, reversible, periplasmatic | D-gluconate [periplasm] + proton [periplasm] <-> D-gluconate [cytosol] + proton [cytosol] | several | - | - | -
GLCRtex: D-glucarate(2-) diffusion extracellular to periplasm | D-glucarate(2-) [extracellular space] <-> D-glucarate(2-) [periplasm] | several | - | - | -
GLCRt2pp: glucarate transport in via proton symport, periplasmatic | D-glucarate(2-) [periplasm] + proton [periplasm] <-> D-glucarate(2-) [cytosol] + proton [cytosol] | several | - | - | -
GLCURtex: D-glucuronate diffusion extracellular to periplasm | D-glucuronate [extracellular space] <-> D-glucuronate [periplasm] | several | - | - | -
GLCURt2rpp: glucuronate transport in via proton symport, periplasmatic | D-glucuronate [periplasm] + proton [periplasm] <-> D-glucuronate [cytosol] + proton [cytosol] | several | - | - | -
GLC_Dtex: D-glucose diffusion extracellular to periplasm | D-glucose [extracellular space] <-> D-glucose [periplasm] | several | - | - | -
GLCabcpp: D-glucose transport via ABC system, periplasmatic | ATP [cytosol] + D-glucose [periplasm] + Water [cytosol] -> ADP [cytosol] + D-glucose [cytosol] + proton [cytosol] + hydrogenphosphate [cytosol] | several | 3.6.3.17 | - | -
GLCptspp: D-glucose transport via PEP:Pyr PTS, periplasmatic | D-glucose [periplasm] + Phosphoenolpyruvate [cytosol] -> D-Glucose 6-phosphate [cytosol] + Pyruvate [cytosol] | several | - | - | -
GLN_Ltex: L-glutamine diffusion extracellular to periplasm | L-glutamine [extracellular space] <-> L-glutamine [periplasm] | several | - | - | -
GLNabcpp: L-glutamine transport via ABC system, periplasmatic | ATP [cytosol] + L-glutamine [periplasm] + Water [cytosol] -> ADP [cytosol] + L-glutamine [cytosol] + proton [cytosol] + hydrogenphosphate [cytosol] | several | 3.6.3.21 | - | -
GLNt2rpp: L-glutamine reversible transport via proton symport, periplasmatic | L-glutamine [periplasm] + proton [periplasm] <-> L-glutamine [cytosol] + proton [cytosol] | several | - | - | -
GLTMN_GLCtex: Galantamine Glucuronide diffusion extracellular to periplasm | Galantamine Glucuronide [extracellular space] <-> Galantamine Glucuronide [periplasm] | several | - | - | -
GLTMN_GLCt2pp: Glucuronate transport in via proton symport Galantamine Glucuronide, periplasmatic | Galantamine Glucuronide [periplasm] + proton [periplasm] -> Galantamine Glucuronide [cytosol] + proton [cytosol] | several | - | - | -
GLTMNtepp: beta-glucuronidase reaction product export Galantamine, periplasmatic | Galantamine [cytosol] -> Galantamine [periplasm] | several | - | - | -
GLTMNtex: Galantamine diffusion extracellular to periplasm | Galantamine [extracellular space] <-> Galantamine [periplasm] | several | - | - | -
GLU_Ltex: L-glutamate diffusion extracellular to periplasm | L-glutamate [extracellular space] <-> L-glutamate [periplasm] | several | - | - | -
GLUabcpp: L-glutamate transport via ABC system, periplasmatic | ATP [cytosol] + L-glutamate [periplasm] + Water [cytosol] -> ADP [cytosol] + L-glutamate [cytosol] + proton [cytosol] + hydrogenphosphate [cytosol] | several | 3.6.3.21 | - | -
GLUt2pp: L-glutamate transport in via proton symport, periplasmatic | L-glutamate [periplasm] + proton [periplasm] -> L-glutamate [cytosol] + proton [cytosol] | several | - | - | -
r1144pp: Major Facilitator (Mfs) Tcdb:2.A.18.6.3, periplasmatic | L-glutamate [periplasm] + Sodium [periplasm] -> L-glutamate [cytosol] + Sodium [cytosol] | several | - | - | -
GLYASNtex: Glycyl-L-asparagine diffusion extracellular to periplasm | Glycyl-L-asparagine [extracellular space] <-> Glycyl-L-asparagine [periplasm] | several | - | - | -
GLYASNabcpp: Glycyl-L-asparagine transport via ABC system, periplasmatic | ATP [cytosol] + Glycyl-L-asparagine [periplasm] + Water [cytosol] -> ADP [cytosol] + Glycyl-L-asparagine [cytosol] + proton [cytosol] + hydrogenphosphate [cytosol] | several | - | - | -